# Cardiolipin Biosynthesis CL(18:2(9Z,12Z)/18:1(9Z)/18:1(9Z)/22:6(4Z,7Z,10Z,13Z,16Z,19Z)) (SMP0217453)

Organism: Homo sapiens
Category: Metabolite Pathway / Metabolic

## Summary
Cardiolipin (CL) is an important component of the inner mitochondrial membrane where it constitutes about 20% of the total lipid composition. It is essential for the optimal function of numerous enzymes that are involved in mitochondrial energy metabolism (Wikipedia). Cardiolipin biosynthesis occurs mainly in the mitochondria, but there also exists an alternative synthesis route for CDP-diacylglycerol that takes place in the endoplasmic reticulum. This second route may supplement this pathway. All membrane-localized enzymes are coloured dark green in the image. First, dihydroxyacetone phosphate (or glycerone phosphate) from glycolysis is used by the cytosolic enzyme glycerol-3-phosphate dehydrogenase [NAD(+)] to synthesize sn-glycerol 3-phosphate. Second, the mitochondrial outer membrane enzyme glycerol-3-phosphate acyltransferase esterifies an acyl-group to the sn-1 position of sn-glycerol 3-phosphate to form 1-acyl-sn-glycerol 3-phosphate (lysophosphatidic acid or LPA). Third, the enzyme 1-acyl-sn-glycerol-3-phosphate acyltransferase converts LPA into phosphatidic acid (PA or 1,2-diacyl-sn-glycerol 3-phosphate) by esterifying an acyl-group to the sn-2 position of the glycerol backbone. PA is then transferred to the inner mitochondrial membrane to continue cardiolipin synthesis. Fourth, magnesium-dependent phosphatidate cytidylyltransferase catalyzes the conversion of PA into CDP-diacylglycerol. Fifth, CDP-diacylglycerol--glycerol-3-phosphate 3-phosphatidyltransferase synthesizes phosphatidylglycerophosphate (PGP). Sixth, phosphatidylglycerophosphatase and protein-tyrosine phosphatase dephosphorylates PGP to form phosphatidylglycerol (PG). Last, cardiolipin synthase catalyzes the synthesis of cardiolipin by transferring a phosphatidyl group from a second CDP-diacylglycerol to PG. It requires a divalent metal cation cofactor.

## References
PMID 16678169, PMID 21173190, PMID 22409430, PMID 18238778, PMID 16460752, PMID 24549054, PMID 7772607, PMID 14702039, PMID 17974005